Path2Models BMID000000140985: Sulfur metabolism
Organism: Sorangium cellulosum (strain So ce56)
13 reactions and 20 genes.
The model assigns no subsystems; reactions are grouped by the KEGG pathway of their KEGG reaction, so a group may be only a fragment of its pathway. Arrows are two-way because the pipeline did not curate directions.

1. O3-acetyl-L-serine:hydrogen-sulfide 2-amino-2-carboxyethyltransferase, EC 2.5.1.47, 2.5.1.49, 2.5.1.65, 4.2.99.8
   acetate + L-cysteine zwitterion ⇌ O-acetyl-L-serine zwitterion + hydrogen sulfide  (intracellular)
   Genes: sce2389 or sce4641 or sce4786 or sce5753 or sce5757 or sce7375
   KEGG R00897

2. acetyl-CoA:L-serine O-acetyltransferase, EC 2.3.1.30
   CoA + O-acetyl-L-serine zwitterion ⇌ acetyl-CoA(4-) + L-serine  (intracellular)
   Genes: sce3526 or sce4640 or sce5074 or sce7326
   KEGG R00586

3. O4-succinyl-L-homoserine:hydrogen sulfide S-(3-amino-3-carboxypropyl)transferase, EC 2.5.1.-, 2.5.1.48, 4.2.99.9
   O-succinyl-L-homoserinate(1-) + hydrogen sulfide ⇌ homocysteine zwitterion + succinate(2-)  (intracellular)
   Genes: sce6169 or sce7598
   KEGG R01288

4. Taurine, 2-oxoglutarate:O2 oxidoreductase (sulfite-forming), EC 1.14.11.17
   CO(2) + ammonioacetaldehyde + succinate(2-) + HSO(3)(-) ⇌ 2-oxoglutarate + taurine + dioxygen  (intracellular)
   Genes: sce0101 or sce3045
   KEGG R05320

5. hydrogen-sulfide:NADP+ oxidoreductase, EC 1.8.1.2, 1.8.2.2
   3 H2O + 3 NADP(+) + hydrogen sulfide ⇌ 3 H(+) + 3 NADPH + HSO(3)(-)  (intracellular)
   Genes: sce7599
   KEGG R00858

6. adenosine 3',5'-bisphosphate,sulfite:oxidized-thioredoxin oxidoreductase (3'-phosphoadenosine-5'-phosphosulfate -forming), EC 1.8.4.8
   H(+) + thioredoxin disulfide + adenosine 3',5'-bisphosphate + HSO(3)(-) ⇌ thioredoxin + 3'-phosphoadenosine-5'-phosphosulfate  (intracellular)
   Genes: sce8295
   KEGG R02021

7. ATP:adenylylsulfate 3'-phosphotransferase, EC 2.7.1.25
   H(+) + 3'-phosphoadenosine-5'-phosphosulfate + ADP ⇌ adenosine 5'-phosphosulfate + ATP  (intracellular)
   Genes: sce5751 or sce6011 or sce0670
   KEGG R00509

8. ATP:sulfate adenylyltransferase, EC 2.7.7.4
   H(+) + ATP + sulfate ⇌ diphosphate(3-) + adenosine 5'-phosphosulfate  (intracellular)
   Genes: sce0740 or sce5751
   KEGG R00529

9. 3'-Phospho-5'-adenylyl sulfate 3'-phosphohydrolase, EC 3.1.3.7
   H2O + 3'-phosphoadenosine-5'-phosphosulfate ⇌ adenosine 5'-phosphosulfate + phosphate  (intracellular)
   Genes: sce0670 or sce5751 or sce6011
   KEGG R00508

10. ADP:sulfate adenylyltransferase, EC 2.7.7.5
   H(+) + sulfate + ADP ⇌ adenosine 5'-phosphosulfate + phosphate  (intracellular)
   Genes: sce0740 or sce5751
   KEGG R00530

11. Adenylylsulfate sulfohydrolase, EC 3.6.2.1
   H2O + adenosine 5'-phosphosulfate ⇌ 2 H(+) + AMP + sulfate  (intracellular)
   Genes: sce0740 or sce5751
   KEGG R00531

12. Hydrogen-sulfide:ferredoxin oxidoreductase, EC 1.8.7.1
   8 H(+) + 3 reduced ferredoxin + HSO(3)(-) ⇌ 3 oxidized ferredoxin + 3 H2O + hydrogen sulfide  (intracellular)
   Genes: sce7599
   KEGG R00859

13. hydrogen-sulfide:acceptor oxidoreductase, EC 1.8.99.1
   3 H2O + hydrogen sulfide + an oxidized electron acceptor ⇌ 6 H(+) + AH2 + HSO(3)(-)  (intracellular)
   Genes: sce7599
   KEGG R00861